One subsystem of C_beijerinckii_791 (DriesClose/Validation-PaRMMoSaHN), a genome-scale metabolic model of an organism or community that the file does not name: 6 reactions and 5 genes.

- Fumarate + Menaquinol 8 => Succinate + Menaquinone 8 in the cytosol. fumarate reductase (EC 1.3.5.4), encoded by HFBJIN_04425 and (HFBJIN_10700 or HFBJIN_10705) and HFBJIN_19330 and HFBJIN_21305.
- Succinate + Ubiquinone-8 => Fumarate + Ubiquinol-8 in the cytosol. fumarate reductase complex (i.e. FRD, involved in anaerobic respiration, repressed in aerobic respiration) (EC 1.3.5.1), encoded by HFBJIN_04425.
- Fumarate + 2-Demethylmenaquinol 8 => Succinate + 2-Demethylmenaquinone 8 in the cytosol. fumarate reductase (EC 1.3.5.4), encoded by HFBJIN_04425 and (HFBJIN_10700 or HFBJIN_10705) and HFBJIN_19330 and HFBJIN_21305.
- Succinate + Ubiquinone-6 => Fumarate + Ubiquinol-6 in the cytosol. Succinic dehydrogenase (EC 1.3.5.1), encoded by HFBJIN_04425.
- Fumarate [cytosol] + mql7 [extracellular space] <=> Succinate [cytosol] + Menaquinone 7 [extracellular space]. succinate dehydrogenase (menaquinol 7:0 proton) (EC 1.3.5.4), encoded by HFBJIN_04425 and (HFBJIN_10700 or HFBJIN_10705) and HFBJIN_19330 and HFBJIN_21305.
- Fumarate [cytosol] + methymenaquinol 7 [extracellular space] => Succinate [cytosol] + methylmenaquinone 7 [extracellular space]. succinate dehydrogenase (methylmenaquinol 7: 0proton) (EC 1.3.5.4), encoded by HFBJIN_04425 and (HFBJIN_10700 or HFBJIN_10705) and HFBJIN_19330 and HFBJIN_21305.

Subsystem: succinate to cytochrome c oxidase via plastocyanin